One subsystem of Path2Models BMID000000142004, a genome-scale metabolic model of Mycobacterium leprae (strain TN): 13 reactions and 12 genes.
The model assigns no subsystems; reactions are grouped by the KEGG pathway of their KEGG reaction, so a group may be only a fragment of its pathway. Arrows are two-way because the pipeline did not curate directions.

reaction | equation | compartment | EC | gene rule | PMID
CDP-diacylglycerol:L-serine 3-phosphatidyltransferase | H(+) + CMP + 3-sn-phosphatidyl-L-serine <=> a CDP-diacylglycerol + L-serine | intracellular | 2.7.8.8 | ML0310 | -
CTP:phosphatidate cytidyltransferase | H(+) + diphosphate(3-) + a CDP-diacylglycerol <=> H(+) + a 1,2-diacylglycerol-3-phosphate + CTP(3-) | intracellular | 2.7.7.41 | ML1589 | -
acyl-CoA:1-acyl-sn-glycerol-3-phosphate 2-O-acyltransferase | a 1,2-diacylglycerol-3-phosphate + CoA <=> 1-acyl-sn-glycerol 3-phosphate + acyl-CoA | intracellular | 2.3.1.51 | ML0892 | -
acyl-CoA:sn-glycerol-3-phosphate 1-O-acyltransferase | CoA + 1-acyl-sn-glycerol 3-phosphate <=> acyl-CoA + sn-glycerol 3-phosphate(2-) | intracellular | 2.3.1.15 | ML1246 | -
sn-Glycero-3-phosphoethanolamine glycerophosphohydrolase | H2O + sn-glycero-3-phosphoethanolamine zwitterion <=> H(+) + ethanolamine + sn-glycerol 3-phosphate(2-) | intracellular | 3.1.4.2, 3.1.4.46 | ML0074 | -
L-1-phosphatidylethanolamine:L-serine phosphatidyltransferase | ethanolamine + 3-sn-phosphatidyl-L-serine <=> sn-glycero-3-phosphoethanolamine zwitterion + L-serine | intracellular | 2.7.8.29 | ML0311 | -
Phsophatidyl-L-serine carboxy-lyase | H(+) + 3-sn-phosphatidyl-L-serine <=> CO(2) + sn-glycero-3-phosphoethanolamine zwitterion | intracellular | 4.1.1.65 | ML0311 | -
sn-Glycerol-3-phosphate:NAD+ 2-oxidoreductase | H(+) + NADH(2-) + glycerone phosphate <=> sn-glycerol 3-phosphate(2-) + NAD(+) | intracellular | 1.1.1.261, 1.1.1.8, 1.1.1.94 | ML1679 | -
sn-Glycerol-3-phosphate:NADP+ 2-oxidoreductase | H(+) + NADPH + glycerone phosphate <=> NADP(+) + sn-glycerol 3-phosphate(2-) | intracellular | 1.1.1.261, 1.1.1.94 | ML1679 | -
sn-Glycerol-3-phosphate:(acceptor) 2-oxidoreductase | H(+) + sn-glycerol 3-phosphate(2-) + FAD <=> H(+) + FADH2 + glycerone phosphate | intracellular | 1.1.5.3, 1.1.99.5 | ML0713 | -
sn-Glycero-3-phosphocholine glycerophosphohydrolase | H2O + L-alpha-glycerophosphocholine <=> H(+) + sn-glycerol 3-phosphate(2-) + choline | intracellular | 3.1.4.2, 3.1.4.46 | ML0074 | -
CDP-diacylglycerol:sn-glycerol-3-phosphate 3-phosphatidyltransferase | H(+) + CMP + 3-(3-sn-phosphatidyl)-sn-glycerol 1-phosphate <=> a CDP-diacylglycerol + sn-glycerol 3-phosphate(2-) | intracellular | 2.7.8.5 | ML0454 or ML0979 or ML2081 | -
CDP-diacylglycerol phosphatidylhydrolase | H2O + a CDP-diacylglycerol <=> 2 H(+) + a 1,2-diacylglycerol-3-phosphate + CMP | intracellular | 3.6.1.26 | ML1417 | -

Genes: ML0310, ML0892, ML1246, ML0074, ML1679, ML0713, ML1589, ML0311, ML1417, ML0454, ML0979, ML2081

Subsystem: Glycerophospholipid metabolism